Streptomycin biosynthesis - Corynebacterium ulcerans BR-AD22
KEGG pathway cul00521
Organism: Corynebacterium ulcerans BR-AD22 (Prokaryotes > Bacteria > Actinomycetota > Corynebacterium)
Projected from a reference pathway through KEGG orthologs, so not all of it need apply to this organism.
Class: Metabolism > Biosynthesis of other secondary metabolites

dTDP-L-Rha biosynthesis, Glc-1P => dTDP-L-Rha (module M00793, complete in this genome):
1) D-Glucose 1-phosphate => dTDP-glucose. dTTP + D-Glucose 1-phosphate <=> Diphosphate + dTDP-glucose (R02328, EC 2.7.7.24). Catalysed by glucose-1-phosphate thymidylyltransferase: CULC22_00279.
2) dTDP-glucose => dTDP-4-oxo-6-deoxy-D-glucose. dTDP-glucose <=> dTDP-4-oxo-6-deoxy-D-glucose + H2O (R06513, EC 4.2.1.46). Catalysed by dTDP-glucose 4,6-dehydratase: rmlB (CULC22_00281).
3) dTDP-4-oxo-6-deoxy-D-glucose <=> dTDP-4-dehydro-beta-L-rhamnose (R06514, EC 5.1.3.13). Catalysed by dTDP-4-dehydrorhamnose 3,5-epimerase/reductase: rmlC (CULC22_00280).
4) dTDP-4-dehydro-beta-L-rhamnose => dTDP-L-rhamnose. dTDP-L-rhamnose + NADP+ <=> dTDP-4-dehydro-beta-L-rhamnose + NADPH + H+ (R02777, EC 1.1.1.133). Catalysed by dTDP-4-dehydrorhamnose 3,5-epimerase/reductase: rmlC.

Further reactions:
D-Glucose 1-phosphate <=> D-Glucose 6-phosphate (R08639, EC 5.4.2.2). Catalysed by phosphoglucomutase: pgm (CULC22_01862).
D-Glucose 6-phosphate <=> 1D-myo-Inositol 3-phosphate (R07324, EC 5.5.1.4). Catalysed by myo-inositol-1-phosphate synthase: ino (CULC22_00097).
1D-myo-Inositol 3-phosphate => myo-Inositol. 1D-myo-Inositol 3-phosphate + H2O <=> myo-Inositol + Orthophosphate (R01187, EC 3.1.3.25). Catalysed by myo-inositol-1(or 4)-monophosphatase: CULC22_01316, impA (CULC22_01473).
D-Glucose => D-Glucose 6-phosphate. ATP + D-Glucose <=> ADP + D-Glucose 6-phosphate (R00299, EC 2.7.1.2). Catalysed by glucokinase: glk (CULC22_01535), nagK (CULC22_02300).

Modules complete in this genome:
dTDP-L-Rha biosynthesis, Glc-1P => dTDP-L-Rha (M00793)
